One subsystem of AGORA2 Anaerostipes nov ERR2221209, a genome-scale metabolic model of Anaerostipes nov ERR2221209, version 2.01: 22 reactions and 17 genes.

- chorismate + L-glutamine => 4-amino-4-deoxychorismate + L-glutamate in the cytosol. 4-amino-4-deoxychorismate synthase (EC 2.6.1.85), encoded by ERR2221209.contigs.RAST.CDS.2338 or ERR2221209.contigs.RAST.CDS.3040 or ERR2221209.contigs.RAST.CDS.2337.
- 4-amino-4-deoxychorismate => 4-Aminobenzoate + proton + Pyruvate in the cytosol. 4-aminobenzoate synthase (EC 4.1.3.38), encoded by ERR2221209.contigs.RAST.CDS.2336.
- 2-Amino-4-hydroxy-6-hydroxymethyl-7,8-dihydropteridine + 4-Aminobenzoate => Dihydropteroate + Water in the cytosol. dihydropteroate synthase (EC 2.5.1.15), encoded by ERR2221209.contigs.RAST.CDS.2987.
- ATP + Dihydropteroate + L-glutamate => ADP + 7,8-Dihydrofolate + proton + hydrogenphosphate in the cytosol. dihydrofolate synthase (EC 6.3.2.12), encoded by (ERR2221209.contigs.RAST.CDS.2989 or ERR2221209.contigs.RAST.CDS.2587) and (ERR2221209.contigs.RAST.CDS.2587 or ERR2221209.contigs.RAST.CDS.2989).
- 7,8-Dihydrofolate + Nicotinamide adenine dinucleotide phosphate <=> Folate + Nicotinamide adenine dinucleotide phosphate - reduced in the cytosol. dihydrofolate reductase (EC 1.5.1.3), encoded by ERR2221209.contigs.RAST.CDS.2693 or ERR2221209.contigs.RAST.CDS.491.
- 7,8-Dihydrofolate + proton + Nicotinamide adenine dinucleotide phosphate - reduced <=> Nicotinamide adenine dinucleotide phosphate + 5,6,7,8-Tetrahydrofolate in the cytosol. Dihydrofolate Reductase (EC 1.5.1.3), encoded by ERR2221209.contigs.RAST.CDS.491 or ERR2221209.contigs.RAST.CDS.2693.
- ATP + L-glutamate + 5,6,7,8-Tetrahydrofolate => ADP + proton + hydrogenphosphate + Tetrahydrofolyl-[Glu](2) in the cytosol. TetrahydrofolateL-glutamate gamma-ligase (ADP-forming) (EC 6.3.2.17), encoded by (ERR2221209.contigs.RAST.CDS.2989 or ERR2221209.contigs.RAST.CDS.2587) and (ERR2221209.contigs.RAST.CDS.2587 or ERR2221209.contigs.RAST.CDS.2989).
- ATP + Formate + 5,6,7,8-Tetrahydrofolate => 10-Formyltetrahydrofolate + ADP + hydrogenphosphate in the cytosol. Formate-Tetrahydrofolate Ligase (EC 6.3.2.17), encoded by ERR2221209.contigs.RAST.CDS.2140.
- 10-Formyltetrahydrofolate + ATP + 4 L-glutamate => 10-formyltetrahydrofolate-[Glu](5) + ADP + 3 Water + proton + hydrogenphosphate in the cytosol. Folylpolyglutamate Synthetase (10Fthf) (EC 6.3.2.17), encoded by (ERR2221209.contigs.RAST.CDS.2989 or ERR2221209.contigs.RAST.CDS.2587) and (ERR2221209.contigs.RAST.CDS.2587 or ERR2221209.contigs.RAST.CDS.2989).
- Water + 5,10-Methenyltetrahydrofolate <=> 10-Formyltetrahydrofolate + proton in the cytosol. Methenyltetrahydrofolate Cyclohydrolase (EC 3.5.4.9), encoded by ERR2221209.contigs.RAST.CDS.2140 or (ERR2221209.contigs.RAST.CDS.2141 and ERR2221209.contigs.RAST.CDS.2141).
- 2-Amino-4-hydroxy-6-hydroxymethyl-7,8-dihydropteridine diphosphate + 4-Aminobenzoate => Dihydropteroate + Diphosphate in the cytosol. dihydropteroate synthase (EC 2.5.1.15), encoded by ERR2221209.contigs.RAST.CDS.2987.
- 7,8-dihydroneopterin 3-triphosphate(4-) + 3 Water => Dihydroneopterin + 2 proton + 3 hydrogenphosphate in the cytosol. alkaline phosphatase (Dihydroneopterin) (EC 3.1.3.1), encoded by ERR2221209.contigs.RAST.CDS.2988.
- Dihydroneopterin => 2-Amino-4-hydroxy-6-hydroxymethyl-7,8-dihydropteridine + glycolaldehyde in the cytosol. dihydroneopterin aldolase (EC 4.1.2.25), encoded by ERR2221209.contigs.RAST.CDS.2986.
- 2-Amino-4-hydroxy-6-hydroxymethyl-7,8-dihydropteridine + ATP => 2-Amino-4-hydroxy-6-hydroxymethyl-7,8-dihydropteridine diphosphate + AMP + proton in the cytosol. 2-amino-4-hydroxy-6-hydroxymethyldihydropteridine diphosphokinase (EC 2.7.6.3), encoded by ERR2221209.contigs.RAST.CDS.2986.
- meso-2,6-Diaminoheptanedioate + Water + Nicotinamide adenine dinucleotide phosphate <=> proton + L-2-Amino-6-oxopimelate + Nicotinamide adenine dinucleotide phosphate - reduced + Ammonium in the cytosol. Meso-diaminopimelate D-dehydrogenase (EC 1.4.1.16), encoded by ERR2221209.contigs.RAST.CDS.2728.
- 5-formyltetrahydrofolate(2-) + ATP => ADP + 5,10-Methenyltetrahydrofolate + hydrogenphosphate in the cytosol. 5-Formethyltetrahydrofolate Cyclo-Ligase (EC 6.3.3.2), encoded by ERR2221209.contigs.RAST.CDS.1903.
- 5,10-Methylenetetrahydrofolate + Nicotinamide adenine dinucleotide phosphate <=> 5,10-Methenyltetrahydrofolate + Nicotinamide adenine dinucleotide phosphate - reduced in the cytosol. Methylenetetrahydrofolate Dehydrogenase (NADP) (EC 1.5.1.5), encoded by ERR2221209.contigs.RAST.CDS.2141 and ERR2221209.contigs.RAST.CDS.2141.
- 5-Methyltetrahydrofolate + Nicotinamide adenine dinucleotide phosphate <=> 2 proton + 5,10-Methylenetetrahydrofolate + Nicotinamide adenine dinucleotide phosphate - reduced in the cytosol. methylenetetrahydrofolate reductase NADPH2 (EC 1.5.1.20), encoded by ERR2221209.contigs.RAST.CDS.2474.
- GTP + Water => Formamidopyrimidine nucleoside triphosphate in the cytosol. GTP 7, 8-8, 9-Dihydrolase (EC 3.5.4.16), encoded by ERR2221209.contigs.RAST.CDS.720.
- Formamidopyrimidine nucleoside triphosphate + Water => 2,5-Diaminopyrimidine nucleoside triphosphate + Formate + proton in the cytosol. Formamidopyrimidine Nucleoside Triphosphate 7, 8-8, 9-Dihydrolase (EC 3.5.4.16), encoded by ERR2221209.contigs.RAST.CDS.720.
- 2,5-Diaminopyrimidine nucleoside triphosphate => 2,5-Diamino-6-(5-triphosphoryl-3,4-trihydroxy-2-oxopentyl)- amino-4-oxopyrimidine in the cytosol. GTP 7, 8-8, 9-Dihydrolase (EC 3.5.4.16), encoded by ERR2221209.contigs.RAST.CDS.720.
- 7,8-dihydroneopterin 3-triphosphate(4-) + Water => 2,5-Diamino-6-(5-triphosphoryl-3,4-trihydroxy-2-oxopentyl)- amino-4-oxopyrimidine in the cytosol. 2-Amino-4-Hydroxy-6- (Erythro-1, 2, 3-Trihydroxypropyl) Dihydropteridine Triphosphate 7, 8-8, 9-Dihydrolase (EC 3.5.4.16), encoded by ERR2221209.contigs.RAST.CDS.720.

Subsystem: Folate metabolism